Glutathione metabolism - Bacillus mycoides KBAB4
KEGG pathway bwe00480
Organism: Bacillus mycoides KBAB4 (Prokaryotes > Bacteria > Bacilli > Bacillus)
Projected from a reference pathway through KEGG orthologs, so not all of it need apply to this organism.
Class: Metabolism > Metabolism of other amino acids

[Reactions]
  5-Oxoproline => L-Glutamate. ATP + 5-Oxoproline + 2 H2O <=> ADP + Orthophosphate + L-Glutamate (R00251, EC 3.5.2.9). Catalysed by 5-oxoprolinase (ATP-hydrolysing) subunit A: BcerKBAB4_2872.
  Glutathione => Glutathione disulfide. Hydrogen peroxide + 2 Glutathione <=> Glutathione disulfide + 2 H2O (R00274, EC 1.11.1.9). Catalysed by glutathione peroxidase: BcerKBAB4_1965.
  Cys-Gly => Glycine + L-Cysteine. Cys-Gly + H2O <=> L-Cysteine + Glycine (R00899, EC 3.4.11.1, 3.4.13.-). Catalysed by leucyl aminopeptidase: BcerKBAB4_4743; dipeptidase D: BcerKBAB4_2301.
  R-S-Cysteinylglycine => S-Substituted L-cysteine + Glycine. R-S-Cysteinylglycine + H2O <=> S-Substituted L-cysteine + Glycine (R04951, EC 3.4.11.1, 3.4.13.-). Catalysed by leucyl aminopeptidase: BcerKBAB4_4743; dipeptidase D: BcerKBAB4_2301.
  NADP+ => NADPH. Isocitrate + NADP+ <=> 2-Oxoglutarate + CO2 + NADPH + H+ (R00267, EC 1.1.1.42). Catalysed by isocitrate dehydrogenase: BcerKBAB4_4423.
  NADP+ => NADPH. 6-Phospho-D-gluconate + NADP+ <=> D-Ribulose 5-phosphate + CO2 + NADPH + H+ (R01528, EC 1.1.1.44). Catalysed by 6-phosphogluconate dehydrogenase: BcerKBAB4_3104, BcerKBAB4_2095.
  NADP+ => NADPH. beta-D-Glucose 6-phosphate + NADP+ <=> D-Glucono-1,5-lactone 6-phosphate + NADPH + H+ (R02736, EC 1.1.1.363, 1.1.1.49). Catalysed by glucose-6-phosphate 1-dehydrogenase: BcerKBAB4_3105.
  Putrescine => Spermidine. S-Adenosylmethioninamine + Putrescine <=> 5'-Methylthioadenosine + Spermidine (R01920, EC 2.5.1.16). Catalysed by spermidine synthase: BcerKBAB4_5164.
  Cadaverine => Aminopropylcadaverine. S-Adenosylmethioninamine + Cadaverine <=> 5'-Methylthioadenosine + Aminopropylcadaverine (R08359, EC 2.5.1.16). Catalysed by spermidine synthase: BcerKBAB4_5164.
